One subsystem of AGORA2 Escherichia coli P0301867 5, a genome-scale metabolic model of Escherichia coli P0301867 5, version 2.01: 3 reactions and 2 genes.

reaction | equation | compartment | EC | gene rule | PMID
6, 7-Dihydropteridine Reductase | 6,7-dihydrobiopterin + H+ + NADH → NAD+ + 5,6,7,8-tetrahydrobiopterin | cytosol | 1.5.1.34 | ECP03018675_RS04825 | -
GTP Cyclohydrolase I | GTP + H2O → 7,8-dihydroneopterin 3-triphosphate(4-) + Formate + H+ | cytosol | 3.5.4.16 | 1116069.3.2690_1.peg | -
NADPH:6, 7-Dihydropteridine Oxidoreductase Ec:1.5.1.34 | 6,7-dihydrobiopterin + H+ + NADPH → NADP+ + 5,6,7,8-tetrahydrobiopterin | cytosol | - | ECP03018675_RS04825 | -

Subsystem: Tetrahydrobiopterin metabolism